Reactions with no subsystem in Salmonella enterica subsp enterica serovar Agona str 39 O 03
Subsystem of AGORA2 Salmonella enterica subsp enterica serovar Agona str 39 O 03, a genome-scale metabolic model of Salmonella enterica subsp enterica serovar Agona str 39 O 03, version 2.01. It holds 34 reactions and 21 genes.

1. ATP synthase (four protons for one ATP), periplasmatic (ATPS4pp)
   ADP [cytosol] + 4 H+ [periplasm] + phosphate [cytosol] -> ATP [cytosol] + H2O [cytosol] + 3 H+ [cytosol]

2. cytochrome oxidase bd (ubiquinol-8: 2 protons), periplasmatic (CYTBDpp)
   2 H+ [cytosol] + 0.5 O2 [cytosol] + Ubiquinol-8 [cytosol] -> H2O [cytosol] + 2 H+ [periplasm] + Ubiquinone-8 [cytosol]

3. formate dehydrogenase (quinone-8: 2 protons), periplasmatic (FDH2pp)
   Formate [cytosol] + 3 H+ [cytosol] + Ubiquinone-8 [cytosol] -> CO2 [cytosol] + 2 H+ [periplasm] + Ubiquinol-8 [cytosol]

4. Fe2 NAD oxidoreductase (FE2DH)
   2 Fe2+ + H+ + NAD+ <-> 2 Fe3+ + NADH  (cytosol)
   Genes: SA39_RS03725

5. bio1
   0.0079397 10-Formyltetrahydrofolate + 0.0079397 2-Demethylmenaquinone 8 + 0.0079397 5-Methyltetrahydrofolate + 0.0079397 acyl carrier protein + 0.0018061 Peptidoglycan polymer (n subunits) + 0.0079397 Adenosylcobalamin + 0.26756 L-alanine + 0.0079397 S-Adenosyl-L-methionine + 0.1934 L-arginine + 0.14833 L-asparagine + 0.14833 L-aspartate + 41.2914 ATP + 0.0079397 calcium(2+) + 0.0079397 Chloride + 0.0085871 cardiolipin (tetraoctadecanoyl, n-C18:0) + 0.0085871 cardiolipin (14-methyl-hexadecanoyl, anteiso-C17) + 0.0085871 cardiolipin (15-methyl-hexadecanoyl, iso-C17) + 0.0079397 CoA + 0.0079397 Co2+ + 0.025039 core oligosaccharide lipid A + 0.026124 CTP + 0.0079397 Cu2+ + 0.056954 L-cysteine + 0.012549 dATP + 0.014323 dCTP + 0.014323 dGTP + DNA replication + 0.02504 dTDP-L-rhamnose + 0.012549 dTTP + 0.0079397 FAD + 0.0079397 Fe2+ + 0.0079397 Fe3+ + 0.261 L-glutamine + 0.261 L-glutamate + 0.40933 Glycine + 0.0079397 Reduced glutathione + 0.042403 GTP + 41.257 H+ + 0.081948 L-histidine + 0.27043 L-isoleucine + 0.0079397 potassium + 0.02504 KDO(2)-lipid IV(A) with laurate + 0.34746 L-leucine + 0.3237 L-lysine + 0.1135 L-methionine + 0.0079397 magnesium + 0.0079397 Mn2+ + 0.0079397 Menaquinone 8 + 0.0079397 NAD+ + 0.0079397 NADP+ + 0.0085871 phosphatidylethanolamine (dioctadecanoyl, n-C18:0) + 0.0085871 Phosphatidylethanolamine (14-methyl-hexadecanoyl, anteiso-C17) + 0.0085871 Phosphatidylethanolamine (15-methyl-hexadecanoyl, iso-C17) + 0.0085871 Phosphatidylglycerol (dioctadecanoyl, n-C18:0) + 0.0085871 Phosphatidylglycerol (14-methyl-hexadecanoyl, anteiso-C17) + 0.0085871 Phosphatidylglycerol (15-methyl-hexadecanoyl, iso-C17) + 0.17619 L-phenylalanine + 0.0079397 Protoheme + 0.16103 L-proline + Protein biosynthesis + 0.0079397 Putrescine + 0.0079397 Pyridoxal 5-phosphate + 0.0079397 Ubiquinone-8 + 0.0079397 Riboflavin + RNA transcription + 0.21675 L-serine + 0.0079397 Siroheme + 0.0079397 sulfate + 0.0079397 Spermidine + 0.0079397 5,6,7,8-Tetrahydrofolate + 0.0079397 Thiamine diphosphate + 0.18684 L-threonine + 0.054496 L-tryptophan + 0.11104 L-tyrosine + 0.0018061 Undecaprenyl diphosphate + 0.028225 UTP + 0.30772 L-valine + 0.0079397 Zinc -> 0.0072242 Peptidoglycan polymer (n-1 subunits) + 41.257 ADP + 0.0079397 apoprotein + Produced biomass + 0.0079397 Cobinamide + 0.0079397 5,6-Dimethylbenzimidazole + 45.354 H2O + 41.2491 phosphate + 0.18489 Diphosphate  (cytosol)

6. flavin reductase (NAD) (FLVRx), EC 1.5.1.36, 1.5.1.41
   H+ + NADH + Riboflavin -> NAD+ + Reduced riboflavin  (cytosol)
   Genes: SA39_RS01175

7. frdo (FRDO), EC 1.18.1.2
   Reduced ferredoxin + NADP+ -> Oxidized ferredoxin + H+ + NADPH  (cytosol)
   Genes: WP_000796301.1 or SA39_RS12620

8. hydrogenase (ubiquinone-8: 2 protons), periplasmatic (HYD1pp)
   Hydrogen [cytosol] + 2 H+ [cytosol] + Ubiquinone-8 [cytosol] -> 2 H+ [periplasm] + Ubiquinol-8 [cytosol]

9. NADH dehydrogenase (ubiquinone-8 ) (NADH5), EC 1.6.5.3
   H+ + NADH + Ubiquinone-8 -> NAD+ + Ubiquinol-8  (cytosol)
   Genes: SA39_RS06855 or WP_000211053.1

10. NADH dehydrogenase (ubiquinone-8 & 3.5 protons), periplasmatic (NADH6pp)
   4.5 H+ [cytosol] + NADH [cytosol] + Ubiquinone-8 [cytosol] -> 3.5 H+ [periplasm] + NAD+ [cytosol] + Ubiquinol-8 [cytosol]

11. Nitrate reductase (Ubiquinol-8), periplasmatic (NO3R1pp)
   2 H+ [cytosol] + Nitrate [cytosol] + Ubiquinol-8 [cytosol] -> H2O [cytosol] + 2 H+ [periplasm] + Nitrite [cytosol] + Ubiquinone-8 [cytosol]

12. nitrite Reductase (NADH) (NTRIR2x), EC 1.7.1.15
   5 H+ + 3 NADH + Nitrite -> 2 H2O + 3 NAD+ + Ammonium  (cytosol)
   Genes: 1265647.3.960_49.peg

13. Nitrite reductase (NADP) (NTRIR2y), EC 1.7.1.4
   5 H+ + 3 NADPH + Nitrite -> 2 H2O + 3 NADP+ + Ammonium  (cytosol)
   Genes: 1265647.3.960_49.peg

14. Cytochrome c nitrite reductase (NTRIR5), EC 1.7.2.2
   6 Ferricytochrome c + 2 H2O + Ammonium <-> 6 Ferrocytochrome C + 8 H+ + Nitrite  (cytosol)
   Genes: SA39_RS18385

15. Respiratory nitrate reductase, periplasmic (Ubiquinol), periplasmatic (NO3rPuqpp)
   Nitrate [periplasm] + Ubiquinol-8 [cytosol] -> H2O [periplasm] + Nitrite [periplasm] + Ubiquinone-8 [cytosol]

16. Ammonia-forming cytochrome c nitrite reductase, periplasmic (Menaquinol), periplasmatic (NO2rPmqpp)
   2 H+ [periplasm] + 3 Menaquinol 8 [cytosol] + Nitrite [periplasm] -> 2 H2O [periplasm] + 3 Menaquinone 8 [cytosol] + Ammonium [periplasm]

17. Hydrogenase (menaquinone8: 2 protons), periplasmatic (HYD2pp)
   Hydrogen [cytosol] + 2 H+ [cytosol] + Menaquinone 8 [cytosol] -> 2 H+ [periplasm] + Menaquinol 8 [cytosol]

18. Cytochrome oxidase, proton pump (Menaquinol), periplasmatic (CYOmqpp)
   4 H+ [cytosol] + Menaquinol 8 [cytosol] + 0.5 O2 [cytosol] -> H2O [cytosol] + 4 H+ [periplasm] + Menaquinone 8 [cytosol]

19. NADH dehydrogenase (menaquinone-8 & 0 protons) (NADH10), EC 1.6.5.3
   H+ + Menaquinone 8 + NADH -> Menaquinol 8 + NAD+  (cytosol)
   Genes: SA39_RS06855 or WP_000211053.1

20. cytochrome oxidase bd (menaquinol-8: 2 protons), periplasmatic (CYTBD2pp)
   2 H+ [cytosol] + Menaquinol 8 [cytosol] + 0.5 O2 [cytosol] -> H2O [cytosol] + 2 H+ [periplasm] + Menaquinone 8 [cytosol]

21. Dimethyl sulfoxide reductase (Menaquinol 8) (DMSOR1), EC 1.8.5.3
   Dimethyl sulfoxide + Menaquinol 8 -> Dimethyl sulfide + H2O + Menaquinone 8  (cytosol)
   Genes: (SA39_RS23845 or SA39_RS08755 or SA39_RS19800) and (SA39_RS08760 or SA39_RS19795) and (SA39_RS19790 or SA39_RS17315)

22. Dimethyl sulfoxide reductase (Menaquinol), periplasmatic (DMSORmqpp)
   Dimethyl sulfoxide [periplasm] + Menaquinol 8 [cytosol] -> Dimethyl sulfide [periplasm] + H2O [periplasm] + Menaquinone 8 [cytosol]

23. Nitrate reductase (Menaquinol-8), periplasmatic (NO3R2pp)
   2 H+ [cytosol] + Menaquinol 8 [cytosol] + Nitrate [cytosol] -> H2O [cytosol] + 2 H+ [periplasm] + Menaquinone 8 [cytosol] + Nitrite [cytosol]

24. Respiratory nitrate reductase, periplasmic (Menaquinol), periplasmatic (NO3rPmqpp)
   Menaquinol 8 [cytosol] + Nitrate [periplasm] -> H2O [periplasm] + Menaquinone 8 [cytosol] + Nitrite [periplasm]

25. Ammonia-forming cytochrome c nitrite reductase, periplasmic (Ubiquinol), periplasmatic (NO2rPuqpp)
   2 H+ [periplasm] + Nitrite [periplasm] + 3 Ubiquinol-8 [cytosol] -> 2 H2O [periplasm] + Ammonium [periplasm] + 3 Ubiquinone-8 [cytosol]

26. Trimethylamine N-oxide reductase (menaquinol 8) (TMAOR1), EC 1.6.6.9
   H+ + Menaquinol 8 + Trimethylamine N-oxide -> H2O + Menaquinone 8 + trimethylamine  (cytosol)
   Genes: (SA39_RS19790 or SA39_RS17315) and (SA39_RS19795 or SA39_RS08760) and (SA39_RS19800 or SA39_RS23845 or SA39_RS08755)

27. Trimethylamine N-oxide reductase menaquinol 8 (extracellular) irreversible, periplasmatic (TMAOR1epp)
   H+ [periplasm] + Menaquinol 8 [cytosol] + Trimethylamine N-oxide [periplasm] -> H2O [periplasm] + Menaquinone 8 [cytosol] + trimethylamine [periplasm]

28. Trimethylamine N-oxide reductase demethylmenaquinol 8 (extracellular), periplasmatic (TMAOR2epp)
   2-Demethylmenaquinol 8 [cytosol] + H+ [periplasm] + Trimethylamine N-oxide [periplasm] <-> 2-Demethylmenaquinone 8 [cytosol] + H2O [periplasm] + trimethylamine [periplasm]

29. Hydrogenase (Demethylmenaquinone-8: 2 protons) (HYD3), EC 1.12.99.6
   2-Demethylmenaquinone 8 + Hydrogen -> 2-Demethylmenaquinol 8  (cytosol)
   Genes: (SA39_RS20260 or SA39_RS02075) and (SA39_RS20245 or SA39_RS05015 or SA39_RS02080)

30. Dimethyl sulfoxide reductase (Demethylmenaquinol 8) (DMSOR2), EC 1.8.5.3
   2-Demethylmenaquinol 8 + Dimethyl sulfoxide -> 2-Demethylmenaquinone 8 + Dimethyl sulfide + H2O  (cytosol)
   Genes: (SA39_RS19790 or SA39_RS17315) and (SA39_RS19800 or SA39_RS23845 or SA39_RS08755) and (SA39_RS08760 or SA39_RS19795)

31. NADH dehydrogenase (demethylmenaquinone-8 & 0 protons) (NADH9), EC 1.6.5.3
   2-Demethylmenaquinone 8 + H+ + NADH -> 2-Demethylmenaquinol 8 + NAD+  (cytosol)
   Genes: SA39_RS06855 or WP_000211053.1

32. Dimethyl sulfoxide reductase (2-demethylmenaquinone), periplasmatic (DMSORdmqpp)
   2-Demethylmenaquinol 8 [cytosol] + Dimethyl sulfoxide [periplasm] -> 2-Demethylmenaquinone 8 [cytosol] + Dimethyl sulfide [periplasm] + H2O [periplasm]

33. Trimethylamine N-oxide reductase (demethylmenaquinol 8) (TMAOR2), EC 1.6.6.9
   2-Demethylmenaquinol 8 + H+ + Trimethylamine N-oxide -> 2-Demethylmenaquinone 8 + H2O + trimethylamine  (cytosol)
   Genes: (SA39_RS17315 or SA39_RS19790) and (SA39_RS19795 or SA39_RS08760) and (SA39_RS23845 or SA39_RS08755 or SA39_RS19800)

34. sn-glycerol 3-phosphate:quinone oxidoreductase (SNG3PQOR)
   Glycerol 3-phosphate + Chinone <-> Dihydroxyacetone phosphate + Hydroquinone  (cytosol)
   Genes: WP_000448178.1